AGORA2 Escherichia coli H30: Purine synthesis
Organism: Escherichia coli H30
13 reactions and 13 genes.

- N6-(1,2-Dicarboxyethyl)-AMP <=> AMP + Fumarate in the cytosol. adenylsuccinate lyase (EC 4.3.2.2), encoded by (ECH30_RS0105050 or WP_000423733.1) or (ECH30_RS0105050 or WP_000423733.1).
- (S)-2-[5-Amino-1-(5-phospho-D-ribosyl)imidazole-4-carboxamido]succinate <=> 5-Amino-1-(5-Phospho-D-ribosyl)imidazole-4-carboxamide + Fumarate in the cytosol. adenylosuccinate lyase (EC 4.3.2.2), encoded by (ECH30_RS0105050 or WP_000423733.1) or (ECH30_RS0105050 or WP_000423733.1).
- 10-Formyltetrahydrofolate + 5-Amino-1-(5-Phospho-D-ribosyl)imidazole-4-carboxamide <=> 5-Formamido-1-(5-phospho-D-ribosyl)imidazole-4-carboxamide + 5,6,7,8-Tetrahydrofolate in the cytosol. Phosphoribosylaminoimidazolecarboxamide Formyltransferase (EC 2.1.2.3), encoded by 869673.3.3009_12.peg.
- H2O + IMP <=> 5-Formamido-1-(5-phospho-D-ribosyl)imidazole-4-carboxamide in the cytosol. IMP Cyclohydrolase (EC 2.1.2.3, 3.5.4.10), encoded by 869673.3.3009_12.peg.
- L-glutamine + H2O + 5-Phospho-alpha-D-ribose 1-diphosphate => L-glutamate + Diphosphate + 5-Phospho-beta-D-ribosylamine in the cytosol. Glutamine Phosphoribosyldiphosphate Amidotransferase (EC 2.4.2.14), encoded by 869673.3.4868.peg.
- ATP + Glycine + 5-Phospho-beta-D-ribosylamine => ADP + N1-(5-Phospho-D-ribosyl)glycinamide + H+ + phosphate in the cytosol. phosphoribosylglycinamide synthetase (EC 6.3.4.13), encoded by 869673.3.3010.peg.
- 10-Formyltetrahydrofolate + N1-(5-Phospho-D-ribosyl)glycinamide => N2-Formyl-N1-(5-phospho-D-ribosyl)glycinamide + H+ + 5,6,7,8-Tetrahydrofolate in the cytosol. phosphoribosylglycinamide formyltransferase, irreversible (EC 2.1.2.2), encoded by 869673.3.4692_3.peg.
- ATP + N2-Formyl-N1-(5-phospho-D-ribosyl)glycinamide + L-glutamine + H2O => ADP + 2-(Formamido)-N1-(5-phospho-D-ribosyl)acetamidine + L-glutamate + H+ + phosphate in the cytosol. Phosphoribosylformylglycinamidine Synthase (EC 6.3.5.3), encoded by 869673.3.4626_5_6.peg or 869673.3.4626_5_6.peg.
- ATP + 2-(Formamido)-N1-(5-phospho-D-ribosyl)acetamidine => ADP + 5-amino-1-(5-phospho-D-ribosyl)imidazole + 2 H+ + phosphate in the cytosol. phosphoribosylaminoimidazole synthase (EC 6.3.3.1), encoded by 869673.3.4693_8.peg.
- 5-amino-1-(5-phospho-D-ribosyl)imidazole + ATP + Bicarbonate => 5-amino-1-(5-phospho-D-ribosyl)imidazole-4-carboxylate + ADP + H+ + phosphate in the cytosol. Phosphoribosylaminoimidazole carboxylase (EC 4.1.1.21), encoded by 869673.3.1960_15.peg.
- 5-amino-1-(5-phospho-D-ribosyl)imidazole-4-carboxylate + L-aspartate + ATP => (S)-2-[5-Amino-1-(5-phospho-D-ribosyl)imidazole-4-carboxamido]succinate + ADP + H+ + phosphate in the cytosol. phosphoribosylaminoimidazolesuccinocarboxamide synthase (EC 6.3.2.6), encoded by 869673.3.4717_10.peg.
- ATP + Formate + N1-(5-Phospho-D-ribosyl)glycinamide => ADP + N2-Formyl-N1-(5-phospho-D-ribosyl)glycinamide + H+ + phosphate in the cytosol. GAR transformylase-T (EC 2.1.2.-), encoded by ECH30_RS0102850 or WP_000173471.1.
- ATP + Inosine => ADP + H+ + IMP in the cytosol. Insosine Kinase (EC 2.7.1.73), encoded by ECH30_RS0109680.